ecModel (SysBioChalmers/EnzymeConstrained_humanModels): Leukotriene metabolism (part 8 of 11)
Organism: Homo sapiens
2107 reactions and 220 genes.

1409. (reversible) (No9)
   6.5669e-06 prot_P11712 [extracellular] + pmet_HMR_1149_REV [cytosol] -> 5-oxo-6-trans-LTB4 [cytosol] + H+ [cytosol] + NADPH [cytosol]
   Genes: CYP2C9

1410. (reversible) (No10)
   2.2694e-06 prot_P10632 [extracellular] + pmet_HMR_1149_REV [cytosol] -> 5-oxo-6-trans-LTB4 [cytosol] + H+ [cytosol] + NADPH [cytosol]
   Genes: CYP2C8

1411. (reversible) (No11)
   2.2694e-06 prot_P04798 [extracellular] + pmet_HMR_1149_REV [cytosol] -> 5-oxo-6-trans-LTB4 [cytosol] + H+ [cytosol] + NADPH [cytosol]
   Genes: CYP1A1

1412. (reversible) (No12)
   2.2694e-06 prot_P05177 [extracellular] + pmet_HMR_1149_REV [cytosol] -> 5-oxo-6-trans-LTB4 [cytosol] + H+ [cytosol] + NADPH [cytosol]
   Genes: CYP1A2

1413. (reversible) (No13)
   2.2694e-06 prot_P13584 [extracellular] + pmet_HMR_1149_REV [cytosol] -> 5-oxo-6-trans-LTB4 [cytosol] + H+ [cytosol] + NADPH [cytosol]
   Genes: CYP4B1

1414. (reversible) (No14)
   2.2694e-06 prot_Q7Z449 [extracellular] + pmet_HMR_1149_REV [cytosol] -> 5-oxo-6-trans-LTB4 [cytosol] + H+ [cytosol] + NADPH [cytosol]
   Genes: CYP2U1

1415. (reversible) (No15)
   6.5669e-06 prot_P08684 [extracellular] + pmet_HMR_1149_REV [cytosol] -> 5-oxo-6-trans-LTB4 [cytosol] + H+ [cytosol] + NADPH [cytosol]
   Genes: CYP3A4

1416. (reversible) (No16)
   2.2694e-06 prot_P24462 [extracellular] + pmet_HMR_1149_REV [cytosol] -> 5-oxo-6-trans-LTB4 [cytosol] + H+ [cytosol] + NADPH [cytosol]
   Genes: CYP3A7

1417. (reversible) (No17)
   2.2694e-06 prot_Q96SQ9 [extracellular] + pmet_HMR_1149_REV [cytosol] -> 5-oxo-6-trans-LTB4 [cytosol] + H+ [cytosol] + NADPH [cytosol]
   Genes: CYP2S1

1418. (reversible) (No18)
   6.5669e-06 prot_Q9HBI6 [extracellular] + pmet_HMR_1149_REV [cytosol] -> 5-oxo-6-trans-LTB4 [cytosol] + H+ [cytosol] + NADPH [cytosol]
   Genes: CYP4F11

1419. (reversible) (No19)
   2.2694e-06 prot_Q86W10 [extracellular] + pmet_HMR_1149_REV [cytosol] -> 5-oxo-6-trans-LTB4 [cytosol] + H+ [cytosol] + NADPH [cytosol]
   Genes: CYP4Z1

1420. (reversible) (No20)
   2.2694e-06 prot_Q9HCS2 [extracellular] + pmet_HMR_1149_REV [cytosol] -> 5-oxo-6-trans-LTB4 [cytosol] + H+ [cytosol] + NADPH [cytosol]
   Genes: CYP4F12

1421. (reversible) (No21)
   2.2694e-06 prot_Q8N118 [extracellular] + pmet_HMR_1149_REV [cytosol] -> 5-oxo-6-trans-LTB4 [cytosol] + H+ [cytosol] + NADPH [cytosol]
   Genes: CYP4X1

1422. (reversible) (No22)
   2.2694e-06 prot_P98187 [extracellular] + pmet_HMR_1149_REV [cytosol] -> 5-oxo-6-trans-LTB4 [cytosol] + H+ [cytosol] + NADPH [cytosol]
   Genes: CYP4F8

1423. (reversible) (No23)
   6.5669e-06 prot_P20813 [extracellular] + pmet_HMR_1149_REV [cytosol] -> 5-oxo-6-trans-LTB4 [cytosol] + H+ [cytosol] + NADPH [cytosol]
   Genes: CYP2B6

1424. (reversible) (No24)
   2.2694e-06 prot_P24903 [extracellular] + pmet_HMR_1149_REV [cytosol] -> 5-oxo-6-trans-LTB4 [cytosol] + H+ [cytosol] + NADPH [cytosol]
   Genes: CYP2F1

1425. (reversible) (No25)
   2.2694e-06 prot_Q16696 [extracellular] + pmet_HMR_1149_REV [cytosol] -> 5-oxo-6-trans-LTB4 [cytosol] + H+ [cytosol] + NADPH [cytosol]
   Genes: CYP2A13

1426. (reversible) (No26)
   2.2694e-06 prot_P20853 [extracellular] + pmet_HMR_1149_REV [cytosol] -> 5-oxo-6-trans-LTB4 [cytosol] + H+ [cytosol] + NADPH [cytosol]
   Genes: CYP2A7

1427. (reversible) (No27)
   6.5669e-06 prot_P11509 [extracellular] + pmet_HMR_1149_REV [cytosol] -> 5-oxo-6-trans-LTB4 [cytosol] + H+ [cytosol] + NADPH [cytosol]
   Genes: CYP2A6

1428. (reversible) (arm)
   6,7-dihydro-5-oxo-LTB4 + ATP + CoA -> pmet_HMR_1157_REV  (cytosol)
   Genes: ACSL4 or ACSBG1 or ACSL3 or ACSBG2 or SLC27A2 or ACSL1 or ACSL6 or ACSL5 or MEIKIN

1429. (reversible) (No1)
   0.0095785 prot_O60488 [extracellular] + pmet_HMR_1157_REV [cytosol] -> 5-oxo-12(R)-hydroxy-eicosa-(8E,10E,14Z)-trienoyl-CoA [cytosol] + AMP [cytosol] + PPi [cytosol]
   Genes: ACSL4

1430. (arm)
   5-oxo-12(R)-hydroxy-eicosa-(8E,10E,14Z)-trienoyl-CoA + AMP + PPi -> pmet_HMR_1157  (cytosol)
   Genes: ACSL4 or ACSBG1 or ACSL3 or ACSBG2 or SLC27A2 or ACSL1 or ACSL6 or ACSL5 or MEIKIN

1431. (No1)
   0.00023148 prot_O60488 [extracellular] + pmet_HMR_1157 [cytosol] -> 6,7-dihydro-5-oxo-LTB4 [cytosol] + ATP [cytosol] + CoA [cytosol]
   Genes: ACSL4

1432. (No2)
   0.00023148 prot_Q96GR2 [extracellular] + pmet_HMR_1157 [cytosol] -> 6,7-dihydro-5-oxo-LTB4 [cytosol] + ATP [cytosol] + CoA [cytosol]
   Genes: ACSBG1

1433. (No3)
   0.00023148 prot_O95573 [extracellular] + pmet_HMR_1157 [cytosol] -> 6,7-dihydro-5-oxo-LTB4 [cytosol] + ATP [cytosol] + CoA [cytosol]
   Genes: ACSL3

1434. (No4)
   0.00023148 prot_Q5FVE4 [extracellular] + pmet_HMR_1157 [cytosol] -> 6,7-dihydro-5-oxo-LTB4 [cytosol] + ATP [cytosol] + CoA [cytosol]
   Genes: ACSBG2

1435. (No5)
   0.00023148 prot_O14975 [extracellular] + pmet_HMR_1157 [cytosol] -> 6,7-dihydro-5-oxo-LTB4 [cytosol] + ATP [cytosol] + CoA [cytosol]
   Genes: SLC27A2

1436. (No6)
   0.00023148 prot_P33121 [extracellular] + pmet_HMR_1157 [cytosol] -> 6,7-dihydro-5-oxo-LTB4 [cytosol] + ATP [cytosol] + CoA [cytosol]
   Genes: ACSL1

1437. (No7)
   0.00023148 prot_Q9UKU0 [extracellular] + pmet_HMR_1157 [cytosol] -> 6,7-dihydro-5-oxo-LTB4 [cytosol] + ATP [cytosol] + CoA [cytosol]
   Genes: ACSL6

1438. (No8)
   0.00023148 prot_Q9ULC5 [extracellular] + pmet_HMR_1157 [cytosol] -> 6,7-dihydro-5-oxo-LTB4 [cytosol] + ATP [cytosol] + CoA [cytosol]
   Genes: ACSL5

1439. (No9)
   0.00023148 prot_A0A087WXM9 [extracellular] + pmet_HMR_1157 [cytosol] -> 6,7-dihydro-5-oxo-LTB4 [cytosol] + ATP [cytosol] + CoA [cytosol]
   Genes: MEIKIN

1440. (reversible) (No2)
   0.0095785 prot_Q96GR2 [extracellular] + pmet_HMR_1157_REV [cytosol] -> 5-oxo-12(R)-hydroxy-eicosa-(8E,10E,14Z)-trienoyl-CoA [cytosol] + AMP [cytosol] + PPi [cytosol]
   Genes: ACSBG1

1441. (reversible) (No3)
   0.0095785 prot_O95573 [extracellular] + pmet_HMR_1157_REV [cytosol] -> 5-oxo-12(R)-hydroxy-eicosa-(8E,10E,14Z)-trienoyl-CoA [cytosol] + AMP [cytosol] + PPi [cytosol]
   Genes: ACSL3

1442. (reversible) (No4)
   0.0095785 prot_Q5FVE4 [extracellular] + pmet_HMR_1157_REV [cytosol] -> 5-oxo-12(R)-hydroxy-eicosa-(8E,10E,14Z)-trienoyl-CoA [cytosol] + AMP [cytosol] + PPi [cytosol]
   Genes: ACSBG2

1443. (reversible) (No5)
   0.0095785 prot_O14975 [extracellular] + pmet_HMR_1157_REV [cytosol] -> 5-oxo-12(R)-hydroxy-eicosa-(8E,10E,14Z)-trienoyl-CoA [cytosol] + AMP [cytosol] + PPi [cytosol]
   Genes: SLC27A2

1444. (reversible) (No6)
   0.0095785 prot_P33121 [extracellular] + pmet_HMR_1157_REV [cytosol] -> 5-oxo-12(R)-hydroxy-eicosa-(8E,10E,14Z)-trienoyl-CoA [cytosol] + AMP [cytosol] + PPi [cytosol]
   Genes: ACSL1

1445. (reversible) (No7)
   0.0095785 prot_Q9UKU0 [extracellular] + pmet_HMR_1157_REV [cytosol] -> 5-oxo-12(R)-hydroxy-eicosa-(8E,10E,14Z)-trienoyl-CoA [cytosol] + AMP [cytosol] + PPi [cytosol]
   Genes: ACSL6

1446. (reversible) (No8)
   0.0095785 prot_Q9ULC5 [extracellular] + pmet_HMR_1157_REV [cytosol] -> 5-oxo-12(R)-hydroxy-eicosa-(8E,10E,14Z)-trienoyl-CoA [cytosol] + AMP [cytosol] + PPi [cytosol]
   Genes: ACSL5

1447. (reversible) (No9)
   0.0095785 prot_A0A087WXM9 [extracellular] + pmet_HMR_1157_REV [cytosol] -> 5-oxo-12(R)-hydroxy-eicosa-(8E,10E,14Z)-trienoyl-CoA [cytosol] + AMP [cytosol] + PPi [cytosol]
   Genes: MEIKIN

1448. (reversible) (No2)
   2.2694e-06 prot_P10635 [extracellular] + pmet_HMR_1153_REV [cytosol] -> 6,7-dihydro-5-oxo-LTB4 [cytosol] + H+ [cytosol] + NADPH [cytosol]
   Genes: CYP2D6

1449. (reversible) (No3)
   2.2694e-06 prot_P20815 [extracellular] + pmet_HMR_1153_REV [cytosol] -> 6,7-dihydro-5-oxo-LTB4 [cytosol] + H+ [cytosol] + NADPH [cytosol]
   Genes: CYP3A5

1450. (reversible) (No4)
   2.2694e-06 prot_P33260 [extracellular] + pmet_HMR_1153_REV [cytosol] -> 6,7-dihydro-5-oxo-LTB4 [cytosol] + H+ [cytosol] + NADPH [cytosol]
   Genes: CYP2C18

1451. (reversible) (No5)
   6.5669e-06 prot_P05181 [extracellular] + pmet_HMR_1153_REV [cytosol] -> 6,7-dihydro-5-oxo-LTB4 [cytosol] + H+ [cytosol] + NADPH [cytosol]
   Genes: CYP2E1

1452. (reversible) (No6)
   2.2694e-06 prot_P51589 [extracellular] + pmet_HMR_1153_REV [cytosol] -> 6,7-dihydro-5-oxo-LTB4 [cytosol] + H+ [cytosol] + NADPH [cytosol]
   Genes: CYP2J2

1453. (reversible) (No7)
   5.3163e-06 prot_P11511 [extracellular] + pmet_HMR_1153_REV [cytosol] -> 6,7-dihydro-5-oxo-LTB4 [cytosol] + H+ [cytosol] + NADPH [cytosol]
   Genes: CYP19A1

1454. (reversible) (No8)
   2.2694e-06 prot_Q16678 [extracellular] + pmet_HMR_1153_REV [cytosol] -> 6,7-dihydro-5-oxo-LTB4 [cytosol] + H+ [cytosol] + NADPH [cytosol]
   Genes: CYP1B1

1455. (reversible) (No9)
   6.5669e-06 prot_P11712 [extracellular] + pmet_HMR_1153_REV [cytosol] -> 6,7-dihydro-5-oxo-LTB4 [cytosol] + H+ [cytosol] + NADPH [cytosol]
   Genes: CYP2C9

1456. (reversible) (No10)
   2.2694e-06 prot_P10632 [extracellular] + pmet_HMR_1153_REV [cytosol] -> 6,7-dihydro-5-oxo-LTB4 [cytosol] + H+ [cytosol] + NADPH [cytosol]
   Genes: CYP2C8

1457. (reversible) (No11)
   2.2694e-06 prot_P04798 [extracellular] + pmet_HMR_1153_REV [cytosol] -> 6,7-dihydro-5-oxo-LTB4 [cytosol] + H+ [cytosol] + NADPH [cytosol]
   Genes: CYP1A1

1458. (reversible) (No12)
   2.2694e-06 prot_P05177 [extracellular] + pmet_HMR_1153_REV [cytosol] -> 6,7-dihydro-5-oxo-LTB4 [cytosol] + H+ [cytosol] + NADPH [cytosol]
   Genes: CYP1A2

1459. (reversible) (No13)
   2.2694e-06 prot_P13584 [extracellular] + pmet_HMR_1153_REV [cytosol] -> 6,7-dihydro-5-oxo-LTB4 [cytosol] + H+ [cytosol] + NADPH [cytosol]
   Genes: CYP4B1

1460. (reversible) (No14)
   2.2694e-06 prot_Q7Z449 [extracellular] + pmet_HMR_1153_REV [cytosol] -> 6,7-dihydro-5-oxo-LTB4 [cytosol] + H+ [cytosol] + NADPH [cytosol]
   Genes: CYP2U1

1461. (reversible) (No15)
   6.5669e-06 prot_P08684 [extracellular] + pmet_HMR_1153_REV [cytosol] -> 6,7-dihydro-5-oxo-LTB4 [cytosol] + H+ [cytosol] + NADPH [cytosol]
   Genes: CYP3A4

1462. (reversible) (No16)
   2.2694e-06 prot_P24462 [extracellular] + pmet_HMR_1153_REV [cytosol] -> 6,7-dihydro-5-oxo-LTB4 [cytosol] + H+ [cytosol] + NADPH [cytosol]
   Genes: CYP3A7

1463. (reversible) (No17)
   6.5669e-06 prot_P33261 [extracellular] + pmet_HMR_1153_REV [cytosol] -> 6,7-dihydro-5-oxo-LTB4 [cytosol] + H+ [cytosol] + NADPH [cytosol]
   Genes: CYP2C19

1464. (reversible) (No18)
   2.2694e-06 prot_Q96SQ9 [extracellular] + pmet_HMR_1153_REV [cytosol] -> 6,7-dihydro-5-oxo-LTB4 [cytosol] + H+ [cytosol] + NADPH [cytosol]
   Genes: CYP2S1

1465. (reversible) (No19)
   6.5669e-06 prot_Q9HBI6 [extracellular] + pmet_HMR_1153_REV [cytosol] -> 6,7-dihydro-5-oxo-LTB4 [cytosol] + H+ [cytosol] + NADPH [cytosol]
   Genes: CYP4F11

1466. (reversible) (No20)
   2.2694e-06 prot_Q86W10 [extracellular] + pmet_HMR_1153_REV [cytosol] -> 6,7-dihydro-5-oxo-LTB4 [cytosol] + H+ [cytosol] + NADPH [cytosol]
   Genes: CYP4Z1

1467. (reversible) (No21)
   2.2694e-06 prot_Q9HCS2 [extracellular] + pmet_HMR_1153_REV [cytosol] -> 6,7-dihydro-5-oxo-LTB4 [cytosol] + H+ [cytosol] + NADPH [cytosol]
   Genes: CYP4F12

1468. (reversible) (No22)
   2.2694e-06 prot_Q8N118 [extracellular] + pmet_HMR_1153_REV [cytosol] -> 6,7-dihydro-5-oxo-LTB4 [cytosol] + H+ [cytosol] + NADPH [cytosol]
   Genes: CYP4X1

1469. (reversible) (No23)
   2.2694e-06 prot_P98187 [extracellular] + pmet_HMR_1153_REV [cytosol] -> 6,7-dihydro-5-oxo-LTB4 [cytosol] + H+ [cytosol] + NADPH [cytosol]
   Genes: CYP4F8

1470. (reversible) (No24)
   6.5669e-06 prot_P20813 [extracellular] + pmet_HMR_1153_REV [cytosol] -> 6,7-dihydro-5-oxo-LTB4 [cytosol] + H+ [cytosol] + NADPH [cytosol]
   Genes: CYP2B6

1471. (reversible) (No25)
   2.2694e-06 prot_P24903 [extracellular] + pmet_HMR_1153_REV [cytosol] -> 6,7-dihydro-5-oxo-LTB4 [cytosol] + H+ [cytosol] + NADPH [cytosol]
   Genes: CYP2F1

1472. (reversible) (No26)
   2.2694e-06 prot_Q16696 [extracellular] + pmet_HMR_1153_REV [cytosol] -> 6,7-dihydro-5-oxo-LTB4 [cytosol] + H+ [cytosol] + NADPH [cytosol]
   Genes: CYP2A13

1473. (reversible) (No27)
   2.2694e-06 prot_P20853 [extracellular] + pmet_HMR_1153_REV [cytosol] -> 6,7-dihydro-5-oxo-LTB4 [cytosol] + H+ [cytosol] + NADPH [cytosol]
   Genes: CYP2A7

1474. (reversible) (No28)
   6.5669e-06 prot_P11509 [extracellular] + pmet_HMR_1153_REV [cytosol] -> 6,7-dihydro-5-oxo-LTB4 [cytosol] + H+ [cytosol] + NADPH [cytosol]
   Genes: CYP2A6

1475. (No2)
   2.1786e-05 prot_P10635 [extracellular] + pmet_HMR_1153 [cytosol] -> 6,7-dihydro-LTB4 [cytosol] + NADP+ [cytosol]
   Genes: CYP2D6

1476. (No3)
   2.1786e-05 prot_P20815 [extracellular] + pmet_HMR_1153 [cytosol] -> 6,7-dihydro-LTB4 [cytosol] + NADP+ [cytosol]
   Genes: CYP3A5

1477. (No4)
   2.1786e-05 prot_P33260 [extracellular] + pmet_HMR_1153 [cytosol] -> 6,7-dihydro-LTB4 [cytosol] + NADP+ [cytosol]
   Genes: CYP2C18

1478. (No5)
   1.177e-05 prot_P05181 [extracellular] + pmet_HMR_1153 [cytosol] -> 6,7-dihydro-LTB4 [cytosol] + NADP+ [cytosol]
   Genes: CYP2E1

1479. (No6)
   2.1786e-05 prot_P51589 [extracellular] + pmet_HMR_1153 [cytosol] -> 6,7-dihydro-LTB4 [cytosol] + NADP+ [cytosol]
   Genes: CYP2J2

1480. (No7)
   5.3163e-06 prot_P11511 [extracellular] + pmet_HMR_1153 [cytosol] -> 6,7-dihydro-LTB4 [cytosol] + NADP+ [cytosol]
   Genes: CYP19A1

1481. (No8)
   2.1786e-05 prot_Q16678 [extracellular] + pmet_HMR_1153 [cytosol] -> 6,7-dihydro-LTB4 [cytosol] + NADP+ [cytosol]
   Genes: CYP1B1

1482. (No9)
   1.177e-05 prot_P11712 [extracellular] + pmet_HMR_1153 [cytosol] -> 6,7-dihydro-LTB4 [cytosol] + NADP+ [cytosol]
   Genes: CYP2C9

1483. (No10)
   2.1786e-05 prot_P10632 [extracellular] + pmet_HMR_1153 [cytosol] -> 6,7-dihydro-LTB4 [cytosol] + NADP+ [cytosol]
   Genes: CYP2C8

1484. (No11)
   2.1786e-05 prot_P04798 [extracellular] + pmet_HMR_1153 [cytosol] -> 6,7-dihydro-LTB4 [cytosol] + NADP+ [cytosol]
   Genes: CYP1A1

1485. (No12)
   2.1786e-05 prot_P05177 [extracellular] + pmet_HMR_1153 [cytosol] -> 6,7-dihydro-LTB4 [cytosol] + NADP+ [cytosol]
   Genes: CYP1A2

1486. (No13)
   2.1786e-05 prot_P13584 [extracellular] + pmet_HMR_1153 [cytosol] -> 6,7-dihydro-LTB4 [cytosol] + NADP+ [cytosol]
   Genes: CYP4B1

1487. (No14)
   2.1786e-05 prot_Q7Z449 [extracellular] + pmet_HMR_1153 [cytosol] -> 6,7-dihydro-LTB4 [cytosol] + NADP+ [cytosol]
   Genes: CYP2U1

1488. (No15)
   2.1786e-05 prot_P08684 [extracellular] + pmet_HMR_1153 [cytosol] -> 6,7-dihydro-LTB4 [cytosol] + NADP+ [cytosol]
   Genes: CYP3A4

1489. (No16)
   2.1786e-05 prot_P24462 [extracellular] + pmet_HMR_1153 [cytosol] -> 6,7-dihydro-LTB4 [cytosol] + NADP+ [cytosol]
   Genes: CYP3A7

1490. (No17)
   1.177e-05 prot_P33261 [extracellular] + pmet_HMR_1153 [cytosol] -> 6,7-dihydro-LTB4 [cytosol] + NADP+ [cytosol]
   Genes: CYP2C19

1491. (No18)
   2.1786e-05 prot_Q96SQ9 [extracellular] + pmet_HMR_1153 [cytosol] -> 6,7-dihydro-LTB4 [cytosol] + NADP+ [cytosol]
   Genes: CYP2S1

1492. (No19)
   0.0006065 prot_Q9HBI6 [extracellular] + pmet_HMR_1153 [cytosol] -> 6,7-dihydro-LTB4 [cytosol] + NADP+ [cytosol]
   Genes: CYP4F11

1493. (No20)
   2.1786e-05 prot_Q86W10 [extracellular] + pmet_HMR_1153 [cytosol] -> 6,7-dihydro-LTB4 [cytosol] + NADP+ [cytosol]
   Genes: CYP4Z1

1494. (No21)
   2.1786e-05 prot_Q9HCS2 [extracellular] + pmet_HMR_1153 [cytosol] -> 6,7-dihydro-LTB4 [cytosol] + NADP+ [cytosol]
   Genes: CYP4F12

1495. (No22)
   2.1786e-05 prot_Q8N118 [extracellular] + pmet_HMR_1153 [cytosol] -> 6,7-dihydro-LTB4 [cytosol] + NADP+ [cytosol]
   Genes: CYP4X1

1496. (No23)
   2.1786e-05 prot_P98187 [extracellular] + pmet_HMR_1153 [cytosol] -> 6,7-dihydro-LTB4 [cytosol] + NADP+ [cytosol]
   Genes: CYP4F8

1497. (No24)
   1.177e-05 prot_P20813 [extracellular] + pmet_HMR_1153 [cytosol] -> 6,7-dihydro-LTB4 [cytosol] + NADP+ [cytosol]
   Genes: CYP2B6

1498. (No25)
   2.1786e-05 prot_P24903 [extracellular] + pmet_HMR_1153 [cytosol] -> 6,7-dihydro-LTB4 [cytosol] + NADP+ [cytosol]
   Genes: CYP2F1

1499. (No26)
   2.1786e-05 prot_Q16696 [extracellular] + pmet_HMR_1153 [cytosol] -> 6,7-dihydro-LTB4 [cytosol] + NADP+ [cytosol]
   Genes: CYP2A13

1500. (No27)
   2.1786e-05 prot_P20853 [extracellular] + pmet_HMR_1153 [cytosol] -> 6,7-dihydro-LTB4 [cytosol] + NADP+ [cytosol]
   Genes: CYP2A7

1501. (No28)
   1.177e-05 prot_P11509 [extracellular] + pmet_HMR_1153 [cytosol] -> 6,7-dihydro-LTB4 [cytosol] + NADP+ [cytosol]
   Genes: CYP2A6

1502. (No2)
   2.1786e-05 prot_P10635 [extracellular] + pmet_HMR_1149 [cytosol] -> 6,7-dihydro-5-oxo-LTB4 [cytosol] + NADP+ [cytosol]
   Genes: CYP2D6

1503. (No3)
   2.1786e-05 prot_P20815 [extracellular] + pmet_HMR_1149 [cytosol] -> 6,7-dihydro-5-oxo-LTB4 [cytosol] + NADP+ [cytosol]
   Genes: CYP3A5

1504. (No4)
   2.1786e-05 prot_P33260 [extracellular] + pmet_HMR_1149 [cytosol] -> 6,7-dihydro-5-oxo-LTB4 [cytosol] + NADP+ [cytosol]
   Genes: CYP2C18

1505. (No5)
   1.177e-05 prot_P05181 [extracellular] + pmet_HMR_1149 [cytosol] -> 6,7-dihydro-5-oxo-LTB4 [cytosol] + NADP+ [cytosol]
   Genes: CYP2E1

1506. (No6)
   2.1786e-05 prot_P51589 [extracellular] + pmet_HMR_1149 [cytosol] -> 6,7-dihydro-5-oxo-LTB4 [cytosol] + NADP+ [cytosol]
   Genes: CYP2J2

1507. (No7)
   5.3163e-06 prot_P11511 [extracellular] + pmet_HMR_1149 [cytosol] -> 6,7-dihydro-5-oxo-LTB4 [cytosol] + NADP+ [cytosol]
   Genes: CYP19A1

1508. (No8)
   2.1786e-05 prot_Q16678 [extracellular] + pmet_HMR_1149 [cytosol] -> 6,7-dihydro-5-oxo-LTB4 [cytosol] + NADP+ [cytosol]
   Genes: CYP1B1

1509. (No9)
   1.177e-05 prot_P11712 [extracellular] + pmet_HMR_1149 [cytosol] -> 6,7-dihydro-5-oxo-LTB4 [cytosol] + NADP+ [cytosol]
   Genes: CYP2C9

1510. (No10)
   2.1786e-05 prot_P10632 [extracellular] + pmet_HMR_1149 [cytosol] -> 6,7-dihydro-5-oxo-LTB4 [cytosol] + NADP+ [cytosol]
   Genes: CYP2C8

1511. (No11)
   2.1786e-05 prot_P04798 [extracellular] + pmet_HMR_1149 [cytosol] -> 6,7-dihydro-5-oxo-LTB4 [cytosol] + NADP+ [cytosol]
   Genes: CYP1A1

1512. (No12)
   2.1786e-05 prot_P05177 [extracellular] + pmet_HMR_1149 [cytosol] -> 6,7-dihydro-5-oxo-LTB4 [cytosol] + NADP+ [cytosol]
   Genes: CYP1A2

1513. (No13)
   2.1786e-05 prot_P13584 [extracellular] + pmet_HMR_1149 [cytosol] -> 6,7-dihydro-5-oxo-LTB4 [cytosol] + NADP+ [cytosol]
   Genes: CYP4B1

1514. (No14)
   2.1786e-05 prot_Q7Z449 [extracellular] + pmet_HMR_1149 [cytosol] -> 6,7-dihydro-5-oxo-LTB4 [cytosol] + NADP+ [cytosol]
   Genes: CYP2U1

1515. (No15)
   2.1786e-05 prot_P08684 [extracellular] + pmet_HMR_1149 [cytosol] -> 6,7-dihydro-5-oxo-LTB4 [cytosol] + NADP+ [cytosol]
   Genes: CYP3A4

1516. (No16)
   2.1786e-05 prot_P24462 [extracellular] + pmet_HMR_1149 [cytosol] -> 6,7-dihydro-5-oxo-LTB4 [cytosol] + NADP+ [cytosol]
   Genes: CYP3A7

1517. (No17)
   2.1786e-05 prot_Q96SQ9 [extracellular] + pmet_HMR_1149 [cytosol] -> 6,7-dihydro-5-oxo-LTB4 [cytosol] + NADP+ [cytosol]
   Genes: CYP2S1

1518. (No18)
   0.0006065 prot_Q9HBI6 [extracellular] + pmet_HMR_1149 [cytosol] -> 6,7-dihydro-5-oxo-LTB4 [cytosol] + NADP+ [cytosol]
   Genes: CYP4F11

1519. (No19)
   2.1786e-05 prot_Q86W10 [extracellular] + pmet_HMR_1149 [cytosol] -> 6,7-dihydro-5-oxo-LTB4 [cytosol] + NADP+ [cytosol]
   Genes: CYP4Z1

1520. (No20)
   2.1786e-05 prot_Q9HCS2 [extracellular] + pmet_HMR_1149 [cytosol] -> 6,7-dihydro-5-oxo-LTB4 [cytosol] + NADP+ [cytosol]
   Genes: CYP4F12

1521. (No21)
   2.1786e-05 prot_Q8N118 [extracellular] + pmet_HMR_1149 [cytosol] -> 6,7-dihydro-5-oxo-LTB4 [cytosol] + NADP+ [cytosol]
   Genes: CYP4X1

1522. (No22)
   2.1786e-05 prot_P98187 [extracellular] + pmet_HMR_1149 [cytosol] -> 6,7-dihydro-5-oxo-LTB4 [cytosol] + NADP+ [cytosol]
   Genes: CYP4F8

1523. (No23)
   1.177e-05 prot_P20813 [extracellular] + pmet_HMR_1149 [cytosol] -> 6,7-dihydro-5-oxo-LTB4 [cytosol] + NADP+ [cytosol]
   Genes: CYP2B6

1524. (No24)
   2.1786e-05 prot_P24903 [extracellular] + pmet_HMR_1149 [cytosol] -> 6,7-dihydro-5-oxo-LTB4 [cytosol] + NADP+ [cytosol]
   Genes: CYP2F1

1525. (No25)
   2.1786e-05 prot_Q16696 [extracellular] + pmet_HMR_1149 [cytosol] -> 6,7-dihydro-5-oxo-LTB4 [cytosol] + NADP+ [cytosol]
   Genes: CYP2A13

1526. (No26)
   2.1786e-05 prot_P20853 [extracellular] + pmet_HMR_1149 [cytosol] -> 6,7-dihydro-5-oxo-LTB4 [cytosol] + NADP+ [cytosol]
   Genes: CYP2A7

1527. (No27)
   1.177e-05 prot_P11509 [extracellular] + pmet_HMR_1149 [cytosol] -> 6,7-dihydro-5-oxo-LTB4 [cytosol] + NADP+ [cytosol]
   Genes: CYP2A6

1528. (reversible) (No2)
   1.1431e-06 prot_P16152 [extracellular] + pmet_HMR_1146_REV [cytosol] -> 5-oxo-6-trans-LTB4 [cytosol] + H+ [cytosol] + NADPH [cytosol]
   Genes: CBR1

1529. (reversible) (No3)
   1.1431e-06 prot_O75828 [extracellular] + pmet_HMR_1146_REV [cytosol] -> 5-oxo-6-trans-LTB4 [cytosol] + H+ [cytosol] + NADPH [cytosol]
   Genes: CBR3

1530. (No2)
   1.5518e-06 prot_P16152 [extracellular] + pmet_HMR_1146 [cytosol] -> 6-trans-LTB4 [cytosol] + NADP+ [cytosol]
   Genes: CBR1

1531. (No3)
   1.5518e-06 prot_O75828 [extracellular] + pmet_HMR_1146 [cytosol] -> 6-trans-LTB4 [cytosol] + NADP+ [cytosol]
   Genes: CBR3

1532. (arm)
   5-oxo-6-trans-LTB4 + H+ + NADPH -> pmet_HMR_1147  (mitochondria)
   Genes: DHRS4 or CBR1 or CBR3 or ENSG00000284807

1533. (No1)
   1.5518e-06 prot_Q9BTZ2 [extracellular] + pmet_HMR_1147 [mitochondria] -> 6-trans-LTB4 [mitochondria] + NADP+ [mitochondria]
   Genes: DHRS4

1534. (reversible) (arm)
   6-trans-LTB4 + NADP+ -> pmet_HMR_1147_REV  (mitochondria)
   Genes: DHRS4 or CBR1 or CBR3 or ENSG00000284807

1535. (reversible) (No1)
   1.1431e-06 prot_Q9BTZ2 [extracellular] + pmet_HMR_1147_REV [mitochondria] -> 5-oxo-6-trans-LTB4 [mitochondria] + H+ [mitochondria] + NADPH [mitochondria]
   Genes: DHRS4

1536. (arm)
   5-oxo-6-trans-LTB4 + H+ + NADPH -> pmet_HMR_1150  (mitochondria)
   Genes: CYP3A43 or CYP2D6 or CYP3A5 or CYP2C18 or CYP2E1 or CYP2J2 or CYP19A1 or CYP1B1 or CYP2C9 or CYP2C8 or CYP1A1 or CYP1A2 or CYP4B1 or CYP2U1 or CYP3A4 or CYP3A7 or CYP2S1 or CYP4F11 or CYP4Z1 or CYP4F12 or CYP4X1 or CYP4F8 or CYP2B6 or CYP2F1 or CYP2A13 or CYP2A7 or CYP2A6 or ENSG00000272532 or ENSG00000275211 or ENSG00000280905 or CYP3A7-CYP3A51P or ENSG00000282966 or ENSG00000283284

1537. (No1)
   2.1786e-05 prot_Q9HB55 [extracellular] + pmet_HMR_1150 [mitochondria] -> 6,7-dihydro-5-oxo-LTB4 [mitochondria] + NADP+ [mitochondria]
   Genes: CYP3A43

1538. (arm)
   6,7-dihydro-5-oxo-LTB4 + H+ + NADPH -> pmet_HMR_1154  (mitochondria)
   Genes: CYP3A43 or CYP2D6 or CYP3A5 or CYP2C18 or CYP2E1 or CYP2J2 or CYP19A1 or CYP1B1 or CYP2C9 or CYP2C8 or CYP1A1 or CYP1A2 or CYP4B1 or CYP2U1 or CYP3A4 or CYP3A7 or CYP2C19 or CYP2S1 or CYP4F11 or CYP4Z1 or CYP4F12 or CYP4X1 or CYP4F8 or CYP2B6 or CYP2F1 or CYP2A13 or CYP2A7 or CYP2A6 or ENSG00000272532 or ENSG00000275211 or ENSG00000280905 or CYP3A7-CYP3A51P or ENSG00000282966 or ENSG00000283284

1539. (No1)
   2.1786e-05 prot_Q9HB55 [extracellular] + pmet_HMR_1154 [mitochondria] -> 6,7-dihydro-LTB4 [mitochondria] + NADP+ [mitochondria]
   Genes: CYP3A43

1540. (reversible) (arm)
   6,7-dihydro-LTB4 + NADP+ -> pmet_HMR_1154_REV  (mitochondria)
   Genes: CYP3A43 or CYP2D6 or CYP3A5 or CYP2C18 or CYP2E1 or CYP2J2 or CYP19A1 or CYP1B1 or CYP2C9 or CYP2C8 or CYP1A1 or CYP1A2 or CYP4B1 or CYP2U1 or CYP3A4 or CYP3A7 or CYP2C19 or CYP2S1 or CYP4F11 or CYP4Z1 or CYP4F12 or CYP4X1 or CYP4F8 or CYP2B6 or CYP2F1 or CYP2A13 or CYP2A7 or CYP2A6 or ENSG00000272532 or ENSG00000275211 or ENSG00000280905 or CYP3A7-CYP3A51P or ENSG00000282966 or ENSG00000283284

1541. (reversible) (No1)
   2.2694e-06 prot_Q9HB55 [extracellular] + pmet_HMR_1154_REV [mitochondria] -> 6,7-dihydro-5-oxo-LTB4 [mitochondria] + H+ [mitochondria] + NADPH [mitochondria]
   Genes: CYP3A43

1542. (reversible) (arm)
   6,7-dihydro-5-oxo-LTB4 + NADP+ -> pmet_HMR_1150_REV  (mitochondria)
   Genes: CYP3A43 or CYP2D6 or CYP3A5 or CYP2C18 or CYP2E1 or CYP2J2 or CYP19A1 or CYP1B1 or CYP2C9 or CYP2C8 or CYP1A1 or CYP1A2 or CYP4B1 or CYP2U1 or CYP3A4 or CYP3A7 or CYP2S1 or CYP4F11 or CYP4Z1 or CYP4F12 or CYP4X1 or CYP4F8 or CYP2B6 or CYP2F1 or CYP2A13 or CYP2A7 or CYP2A6 or ENSG00000272532 or ENSG00000275211 or ENSG00000280905 or CYP3A7-CYP3A51P or ENSG00000282966 or ENSG00000283284

1543. (reversible) (No1)
   2.2694e-06 prot_Q9HB55 [extracellular] + pmet_HMR_1150_REV [mitochondria] -> 5-oxo-6-trans-LTB4 [mitochondria] + H+ [mitochondria] + NADPH [mitochondria]
   Genes: CYP3A43

1544. (reversible) (No2)
   2.2694e-06 prot_P10635 [extracellular] + pmet_HMR_1150_REV [mitochondria] -> 5-oxo-6-trans-LTB4 [mitochondria] + H+ [mitochondria] + NADPH [mitochondria]
   Genes: CYP2D6

1545. (reversible) (No3)
   2.2694e-06 prot_P20815 [extracellular] + pmet_HMR_1150_REV [mitochondria] -> 5-oxo-6-trans-LTB4 [mitochondria] + H+ [mitochondria] + NADPH [mitochondria]
   Genes: CYP3A5

1546. (reversible) (No4)
   2.2694e-06 prot_P33260 [extracellular] + pmet_HMR_1150_REV [mitochondria] -> 5-oxo-6-trans-LTB4 [mitochondria] + H+ [mitochondria] + NADPH [mitochondria]
   Genes: CYP2C18

1547. (reversible) (No5)
   6.5669e-06 prot_P05181 [extracellular] + pmet_HMR_1150_REV [mitochondria] -> 5-oxo-6-trans-LTB4 [mitochondria] + H+ [mitochondria] + NADPH [mitochondria]
   Genes: CYP2E1

1548. (reversible) (No6)
   2.2694e-06 prot_P51589 [extracellular] + pmet_HMR_1150_REV [mitochondria] -> 5-oxo-6-trans-LTB4 [mitochondria] + H+ [mitochondria] + NADPH [mitochondria]
   Genes: CYP2J2

1549. (reversible) (No7)
   5.3163e-06 prot_P11511 [extracellular] + pmet_HMR_1150_REV [mitochondria] -> 5-oxo-6-trans-LTB4 [mitochondria] + H+ [mitochondria] + NADPH [mitochondria]
   Genes: CYP19A1

1550. (reversible) (No8)
   2.2694e-06 prot_Q16678 [extracellular] + pmet_HMR_1150_REV [mitochondria] -> 5-oxo-6-trans-LTB4 [mitochondria] + H+ [mitochondria] + NADPH [mitochondria]
   Genes: CYP1B1

1551. (reversible) (No9)
   6.5669e-06 prot_P11712 [extracellular] + pmet_HMR_1150_REV [mitochondria] -> 5-oxo-6-trans-LTB4 [mitochondria] + H+ [mitochondria] + NADPH [mitochondria]
   Genes: CYP2C9

1552. (reversible) (No10)
   2.2694e-06 prot_P10632 [extracellular] + pmet_HMR_1150_REV [mitochondria] -> 5-oxo-6-trans-LTB4 [mitochondria] + H+ [mitochondria] + NADPH [mitochondria]
   Genes: CYP2C8

1553. (reversible) (No11)
   2.2694e-06 prot_P04798 [extracellular] + pmet_HMR_1150_REV [mitochondria] -> 5-oxo-6-trans-LTB4 [mitochondria] + H+ [mitochondria] + NADPH [mitochondria]
   Genes: CYP1A1

1554. (reversible) (No12)
   2.2694e-06 prot_P05177 [extracellular] + pmet_HMR_1150_REV [mitochondria] -> 5-oxo-6-trans-LTB4 [mitochondria] + H+ [mitochondria] + NADPH [mitochondria]
   Genes: CYP1A2

1555. (reversible) (No13)
   2.2694e-06 prot_P13584 [extracellular] + pmet_HMR_1150_REV [mitochondria] -> 5-oxo-6-trans-LTB4 [mitochondria] + H+ [mitochondria] + NADPH [mitochondria]
   Genes: CYP4B1

1556. (reversible) (No14)
   2.2694e-06 prot_Q7Z449 [extracellular] + pmet_HMR_1150_REV [mitochondria] -> 5-oxo-6-trans-LTB4 [mitochondria] + H+ [mitochondria] + NADPH [mitochondria]
   Genes: CYP2U1

1557. (reversible) (No15)
   6.5669e-06 prot_P08684 [extracellular] + pmet_HMR_1150_REV [mitochondria] -> 5-oxo-6-trans-LTB4 [mitochondria] + H+ [mitochondria] + NADPH [mitochondria]
   Genes: CYP3A4

1558. (reversible) (No16)
   2.2694e-06 prot_P24462 [extracellular] + pmet_HMR_1150_REV [mitochondria] -> 5-oxo-6-trans-LTB4 [mitochondria] + H+ [mitochondria] + NADPH [mitochondria]
   Genes: CYP3A7

1559. (reversible) (No17)
   2.2694e-06 prot_Q96SQ9 [extracellular] + pmet_HMR_1150_REV [mitochondria] -> 5-oxo-6-trans-LTB4 [mitochondria] + H+ [mitochondria] + NADPH [mitochondria]
   Genes: CYP2S1

1560. (reversible) (No18)
   6.5669e-06 prot_Q9HBI6 [extracellular] + pmet_HMR_1150_REV [mitochondria] -> 5-oxo-6-trans-LTB4 [mitochondria] + H+ [mitochondria] + NADPH [mitochondria]
   Genes: CYP4F11

1561. (reversible) (No19)
   2.2694e-06 prot_Q86W10 [extracellular] + pmet_HMR_1150_REV [mitochondria] -> 5-oxo-6-trans-LTB4 [mitochondria] + H+ [mitochondria] + NADPH [mitochondria]
   Genes: CYP4Z1

1562. (reversible) (No20)
   2.2694e-06 prot_Q9HCS2 [extracellular] + pmet_HMR_1150_REV [mitochondria] -> 5-oxo-6-trans-LTB4 [mitochondria] + H+ [mitochondria] + NADPH [mitochondria]
   Genes: CYP4F12

1563. (reversible) (No21)
   2.2694e-06 prot_Q8N118 [extracellular] + pmet_HMR_1150_REV [mitochondria] -> 5-oxo-6-trans-LTB4 [mitochondria] + H+ [mitochondria] + NADPH [mitochondria]
   Genes: CYP4X1

1564. (reversible) (No22)
   2.2694e-06 prot_P98187 [extracellular] + pmet_HMR_1150_REV [mitochondria] -> 5-oxo-6-trans-LTB4 [mitochondria] + H+ [mitochondria] + NADPH [mitochondria]
   Genes: CYP4F8

1565. (reversible) (No23)
   6.5669e-06 prot_P20813 [extracellular] + pmet_HMR_1150_REV [mitochondria] -> 5-oxo-6-trans-LTB4 [mitochondria] + H+ [mitochondria] + NADPH [mitochondria]
   Genes: CYP2B6

1566. (reversible) (No24)
   2.2694e-06 prot_P24903 [extracellular] + pmet_HMR_1150_REV [mitochondria] -> 5-oxo-6-trans-LTB4 [mitochondria] + H+ [mitochondria] + NADPH [mitochondria]
   Genes: CYP2F1

1567. (reversible) (No25)
   2.2694e-06 prot_Q16696 [extracellular] + pmet_HMR_1150_REV [mitochondria] -> 5-oxo-6-trans-LTB4 [mitochondria] + H+ [mitochondria] + NADPH [mitochondria]
   Genes: CYP2A13

1568. (reversible) (No26)
   2.2694e-06 prot_P20853 [extracellular] + pmet_HMR_1150_REV [mitochondria] -> 5-oxo-6-trans-LTB4 [mitochondria] + H+ [mitochondria] + NADPH [mitochondria]
   Genes: CYP2A7

1569. (reversible) (No27)
   6.5669e-06 prot_P11509 [extracellular] + pmet_HMR_1150_REV [mitochondria] -> 5-oxo-6-trans-LTB4 [mitochondria] + H+ [mitochondria] + NADPH [mitochondria]
   Genes: CYP2A6

1570. (reversible) (arm)
   6,7-dihydro-5-oxo-LTB4 + ATP + CoA -> pmet_HMR_1158_REV  (mitochondria)
   Genes: ACSL4 or ACSBG1 or ACSL3 or ACSBG2 or SLC27A2 or ACSL1 or ACSL6 or ACSL5 or MEIKIN

1571. (reversible) (No1)
   0.0095785 prot_O60488 [extracellular] + pmet_HMR_1158_REV [mitochondria] -> 5-oxo-12(R)-hydroxy-eicosa-(8E,10E,14Z)-trienoyl-CoA [mitochondria] + AMP [mitochondria] + PPi [mitochondria]
   Genes: ACSL4

1572. (arm)
   5-oxo-12(R)-hydroxy-eicosa-(8E,10E,14Z)-trienoyl-CoA + AMP + PPi -> pmet_HMR_1158  (mitochondria)
   Genes: ACSL4 or ACSBG1 or ACSL3 or ACSBG2 or SLC27A2 or ACSL1 or ACSL6 or ACSL5 or MEIKIN

1573. (No1)
   0.00023148 prot_O60488 [extracellular] + pmet_HMR_1158 [mitochondria] -> 6,7-dihydro-5-oxo-LTB4 [mitochondria] + ATP [mitochondria] + CoA [mitochondria]
   Genes: ACSL4

1574. (No2)
   0.00023148 prot_Q96GR2 [extracellular] + pmet_HMR_1158 [mitochondria] -> 6,7-dihydro-5-oxo-LTB4 [mitochondria] + ATP [mitochondria] + CoA [mitochondria]
   Genes: ACSBG1

1575. (No3)
   0.00023148 prot_O95573 [extracellular] + pmet_HMR_1158 [mitochondria] -> 6,7-dihydro-5-oxo-LTB4 [mitochondria] + ATP [mitochondria] + CoA [mitochondria]
   Genes: ACSL3

1576. (No4)
   0.00023148 prot_Q5FVE4 [extracellular] + pmet_HMR_1158 [mitochondria] -> 6,7-dihydro-5-oxo-LTB4 [mitochondria] + ATP [mitochondria] + CoA [mitochondria]
   Genes: ACSBG2

1577. (No5)
   0.00023148 prot_O14975 [extracellular] + pmet_HMR_1158 [mitochondria] -> 6,7-dihydro-5-oxo-LTB4 [mitochondria] + ATP [mitochondria] + CoA [mitochondria]
   Genes: SLC27A2

1578. (No6)
   0.00023148 prot_P33121 [extracellular] + pmet_HMR_1158 [mitochondria] -> 6,7-dihydro-5-oxo-LTB4 [mitochondria] + ATP [mitochondria] + CoA [mitochondria]
   Genes: ACSL1

1579. (No7)
   0.00023148 prot_Q9UKU0 [extracellular] + pmet_HMR_1158 [mitochondria] -> 6,7-dihydro-5-oxo-LTB4 [mitochondria] + ATP [mitochondria] + CoA [mitochondria]
   Genes: ACSL6

1580. (No8)
   0.00023148 prot_Q9ULC5 [extracellular] + pmet_HMR_1158 [mitochondria] -> 6,7-dihydro-5-oxo-LTB4 [mitochondria] + ATP [mitochondria] + CoA [mitochondria]
   Genes: ACSL5

1581. (No9)
   0.00023148 prot_A0A087WXM9 [extracellular] + pmet_HMR_1158 [mitochondria] -> 6,7-dihydro-5-oxo-LTB4 [mitochondria] + ATP [mitochondria] + CoA [mitochondria]
   Genes: MEIKIN

1582. (arm)
   5-oxo-12(R)-hydroxy-eicosa-(8E,10E,14Z)-trienoyl-CoA + O2 -> pmet_HMR_1161  (mitochondria)
   Genes: ACOX3 or ACOX1

1583. (No1)
   12.8601 prot_O15254 [extracellular] + pmet_HMR_1161 [mitochondria] -> 5-oxo-12(R)-hydroxy-eicosa-(2E,8E,10E,14Z)-tetraenoyl-CoA [mitochondria] + H2O2 [mitochondria]
   Genes: ACOX3

1584. (No1)
   5-oxo-12(R)-hydroxy-eicosa-(2E,8E,10E,14Z)-tetraenoyl-CoA [mitochondria] + H2O [mitochondria] + 4.9017e-08 prot_P30084 [extracellular] + 4.9017e-08 prot_P40939 [extracellular] + 4.9017e-08 prot_Q08426 [extracellular] -> 3(S),12(R)-dihydroxy-5-oxo-eicosa-(8E,10E,14Z)-trienoyl-CoA [mitochondria]
   Genes: HADHA and EHHADH and ECHS1

1585. (No1)
   3(S),12(R)-dihydroxy-5-oxo-eicosa-(8E,10E,14Z)-trienoyl-CoA [mitochondria] + NAD+ [mitochondria] + 1.5288e-07 prot_P40939 [extracellular] + 1.5288e-07 prot_Q16836 [extracellular] + 1.5288e-07 prot_Q99714 [extracellular] -> 3,5-dioxo-12(R)-hydroxy-eicosa-(8E,10E,14Z)-trienoyl-CoA [mitochondria] + H+ [mitochondria] + NADH [mitochondria]
   Genes: HSD17B10 and HADHA and HADH

1586. (No1)
   3,5-dioxo-12(R)-hydroxy-eicosa-(8E,10E,14Z)-trienoyl-CoA [mitochondria] + CoA [mitochondria] + 1.8769e-05 prot_P40939 [extracellular] + 1.8769e-05 prot_P42765 [extracellular] + 1.8769e-05 prot_P55084 [extracellular] -> 3-oxo-10(R)-hydroxy-octadeca-(6E,8E,12Z)-trienoyl-CoA [mitochondria] + acetyl-CoA [mitochondria]
   Genes: HADHA and HADHB and ACAA2

1587. (arm)
   3-oxo-10(R)-hydroxy-octadeca-(6E,8E,12Z)-trienoyl-CoA + H2O -> pmet_HMR_1170  (mitochondria)
   Genes: ACOT7 or ACOT2 or BAAT or ACOT4 or ACOT1 or ACOT6 or ENSG00000276559

1588. (No1)
   8.4175e-07 prot_O00154 [extracellular] + pmet_HMR_1170 [mitochondria] -> 3-oxo-10(R)-hydroxy-octadeca-(6E,8E,12Z)-trienoate [mitochondria] + CoA [mitochondria] + H+ [mitochondria]
   Genes: ACOT7

1589. (No2)
   8.4175e-07 prot_P49753 [extracellular] + pmet_HMR_1170 [mitochondria] -> 3-oxo-10(R)-hydroxy-octadeca-(6E,8E,12Z)-trienoate [mitochondria] + CoA [mitochondria] + H+ [mitochondria]
   Genes: ACOT2

1590. (No3)
   8.4175e-07 prot_Q14032 [extracellular] + pmet_HMR_1170 [mitochondria] -> 3-oxo-10(R)-hydroxy-octadeca-(6E,8E,12Z)-trienoate [mitochondria] + CoA [mitochondria] + H+ [mitochondria]
   Genes: BAAT

1591. (No4)
   8.4175e-07 prot_Q8N9L9 [extracellular] + pmet_HMR_1170 [mitochondria] -> 3-oxo-10(R)-hydroxy-octadeca-(6E,8E,12Z)-trienoate [mitochondria] + CoA [mitochondria] + H+ [mitochondria]
   Genes: ACOT4

1592. (No5)
   8.4175e-07 prot_Q86TX2 [extracellular] + pmet_HMR_1170 [mitochondria] -> 3-oxo-10(R)-hydroxy-octadeca-(6E,8E,12Z)-trienoate [mitochondria] + CoA [mitochondria] + H+ [mitochondria]
   Genes: ACOT1

1593. (No6)
   1.5964e-07 prot_Q3I5F7 [extracellular] + pmet_HMR_1170 [mitochondria] -> 3-oxo-10(R)-hydroxy-octadeca-(6E,8E,12Z)-trienoate [mitochondria] + CoA [mitochondria] + H+ [mitochondria]
   Genes: ACOT6

1594. (No2)
   12.8601 prot_Q15067 [extracellular] + pmet_HMR_1161 [mitochondria] -> 5-oxo-12(R)-hydroxy-eicosa-(2E,8E,10E,14Z)-tetraenoyl-CoA [mitochondria] + H2O2 [mitochondria]
   Genes: ACOX1

1595. (reversible) (No2)
   0.0095785 prot_Q96GR2 [extracellular] + pmet_HMR_1158_REV [mitochondria] -> 5-oxo-12(R)-hydroxy-eicosa-(8E,10E,14Z)-trienoyl-CoA [mitochondria] + AMP [mitochondria] + PPi [mitochondria]
   Genes: ACSBG1

1596. (reversible) (No3)
   0.0095785 prot_O95573 [extracellular] + pmet_HMR_1158_REV [mitochondria] -> 5-oxo-12(R)-hydroxy-eicosa-(8E,10E,14Z)-trienoyl-CoA [mitochondria] + AMP [mitochondria] + PPi [mitochondria]
   Genes: ACSL3

1597. (reversible) (No4)
   0.0095785 prot_Q5FVE4 [extracellular] + pmet_HMR_1158_REV [mitochondria] -> 5-oxo-12(R)-hydroxy-eicosa-(8E,10E,14Z)-trienoyl-CoA [mitochondria] + AMP [mitochondria] + PPi [mitochondria]
   Genes: ACSBG2

1598. (reversible) (No5)
   0.0095785 prot_O14975 [extracellular] + pmet_HMR_1158_REV [mitochondria] -> 5-oxo-12(R)-hydroxy-eicosa-(8E,10E,14Z)-trienoyl-CoA [mitochondria] + AMP [mitochondria] + PPi [mitochondria]
   Genes: SLC27A2